One subsystem of Path2Models BMID000000142444, a genome-scale metabolic model of Alcanivorax dieselolei (strain DSM 16502 / CGMCC 1.3690 / B-5): 21 reactions and 20 genes.
The model assigns no subsystems; reactions are grouped by the KEGG pathway of their KEGG reaction, so a group may be only a fragment of its pathway. Arrows are two-way because the pipeline did not curate directions.

1. dihydrofolate:NAD+ oxidoreductase, EC 1.5.1.3
   H(+) + NADH(2-) + folate <=> dihydrofolate(2-) + NAD(+)  (intracellular)
   Genes: B5T_00469
   KEGG R02235

2. 5,6,7,8-tetrahydrofolate:NAD+ oxidoreductase, EC 1.5.1.3
   H(+) + NADH(2-) + dihydrofolate(2-) <=> (6S)-5,6,7,8-tetrahydrofolate + NAD(+)  (intracellular)
   Genes: B5T_00469
   KEGG R00936

3. 5,6,7,8-tetrahydrofolate:NAD+ oxidoreductase, EC 1.5.1.3
   2 H(+) + 2 NADH(2-) + folate <=> (6S)-5,6,7,8-tetrahydrofolate + 2 NAD(+)  (intracellular)
   Genes: B5T_00469
   KEGG R00937

4. 5,6,7,8-tetrahydrofolate:NADP+ oxidoreductase, EC 1.5.1.3
   H(+) + dihydrofolate(2-) + NADPH <=> NADP(+) + (6S)-5,6,7,8-tetrahydrofolate  (intracellular)
   Genes: B5T_00469
   KEGG R00939

5. dihydrofolate:NADP+ oxidoreductase, EC 1.5.1.3
   H(+) + NADPH + folate <=> dihydrofolate(2-) + NADP(+)  (intracellular)
   Genes: B5T_00469
   KEGG R02236

6. 7,8-dihydropteroate:L-glutamate ligase (ADP-forming), EC 6.3.2.12, 6.3.2.17
   H(+) + dihydrofolate(2-) + ADP + phosphate <=> ATP + L-glutamate + 7,8-dihydropteroate  (intracellular)
   Genes: B5T_02630
   KEGG R02237

7. 2-amino-4-hydroxy-6-hydroxymethyl-7,8-dihydropteridine-diphosphate:4-aminobenzoate 2-amino-4-hydroxydihydropteridine-6-methenyltransferase, EC 2.5.1.15
   2-Amino-4-hydroxy-6-hydroxymethyl-7,8-dihydropteridine diphosphate + 4-aminobenzoate <=> diphosphate(3-) + 7,8-dihydropteroate  (intracellular)
   Genes: B5T_03864
   KEGG R03067

8. 2-amino-4-hydroxy-6-hydroxymethyl-7,8-dihydropteridine:4-aminobenzoate 2-amino-4-hydroxydihydropteridine-6-methenyltransferase, EC 2.5.1.15
   H2O + 7,8-dihydropteroate <=> 4-aminobenzoate + 2-amino-6-(hydroxymethyl)-7,8-dihydropteridin-4-ol  (intracellular)
   Genes: B5T_03864
   KEGG R03066

9. ATP:2-amino-4-hydroxy-6-hydroxymethyl-7,8-dihydropteridine 6'-pyrophosphotransferase, EC 2.7.6.3
   H(+) + 2-Amino-4-hydroxy-6-hydroxymethyl-7,8-dihydropteridine diphosphate + AMP <=> ATP + 2-amino-6-(hydroxymethyl)-7,8-dihydropteridin-4-ol  (intracellular)
   Genes: B5T_00968 or B5T_03843
   KEGG R03503

10. 2-amino-4-hydroxy-6-(D-erythro-1,2,3-trihydroxypropyl)-7,8-dihydropteridine glycolaldehyde-lyase, EC 4.1.2.25
   7,8-dihydroneopterin <=> glycolaldehyde + 2-amino-6-(hydroxymethyl)-7,8-dihydropteridin-4-ol  (intracellular)
   Genes: B5T_00967
   KEGG R03504

11. 4-amino-4-deoxychorismate pyruvate-lyase, EC 4.1.3.38
   H(+) + pyruvate + 4-aminobenzoate <=> 4-amino-4-deoxychorismate(1-)  (intracellular)
   Genes: B5T_02728
   KEGG R05553

12. chorismate:L-glutamine aminotransferase, EC 2.6.1.85
   chorismate(2-) + L-glutamine zwitterion <=> 4-amino-4-deoxychorismate(1-) + L-glutamate  (intracellular)
   Genes: B5T_02365
   KEGG R01716

13. Tetrahydrofolyl-[Glu](n):L-glutamate gamma-ligase (ADP-forming), EC 6.3.2.17
   Tetrahydrofolyl-[Glu](n) + ATP + L-glutamate <=> Tetrahydrofolyl-[Glu](n) + ADP + phosphate  (intracellular)
   Genes: B5T_02630
   KEGG R04241

14. Tetrahydrofolate:L-glutamate gamma-ligase (ADP-forming), EC 6.3.2.17
   ATP + (6S)-5,6,7,8-tetrahydrofolate + L-glutamate <=> a tetrahydrofolate-glutamate + ADP + phosphate  (intracellular)
   Genes: B5T_02630
   KEGG R00942

15. GTP 8,9-lyase (cyclic pyranopterin monophosphate-forming), EC 4.1.99.18
   H2O + GTP <=> diphosphate(3-) + cyclic pyranopterin monophosphate hydrate  (intracellular)
   Genes: B5T_00604 or B5T_02844
   KEGG R09394

16. R09395
   cyclic pyranopterin monophosphate hydrate + 2 a sulfur acceptor <=> Molybdopterin  (intracellular)
   Genes: B5T_00605 or B5T_02843
   KEGG R09395

17. 5,6,7,8-tetrahydrofolate:NADP+ oxidoreductase, EC 1.5.1.3
   2 H(+) + 2 NADPH + folate <=> 2 NADP(+) + (6S)-5,6,7,8-tetrahydrofolate  (intracellular)
   Genes: B5T_00469
   KEGG R00940

18. 7-aminomethyl-7-carbaguanine:NADP+ oxidoreductase, EC 1.7.1.13
   3 H(+) + 7-cyano-7-deazaguanine + 2 NADPH <=> 7-ammoniomethyl-7-deazaguanine + 2 NADP(+)  (intracellular)
   Genes: B5T_01593
   KEGG R07605

19. 2-Amino-4-hydroxy-6-(erythro-1,2,3-trihydroxypropyl) dihydropteridine triphosphate phosphohydrolase (alkaline optimum), EC 3.1.3.1
   3 H2O + 7,8-dihydroneopterin 3'-triphosphate(4-) <=> 2 H(+) + 3 phosphate + 7,8-dihydroneopterin  (intracellular)
   Genes: B5T_00783 or B5T_00784 or B5T_00787 or B5T_02956 or B5T_04153
   KEGG R04620

20. 6-carboxy-5,6,7,8-tetrahydropterin ammonia-lyase, EC 4.3.99.3
   H(+) + 6-carboxy-5,6,7,8-tetrahydropterin <=> NH4(+) + 7-carboxy-7-deazaguanine  (intracellular)
   Genes: B5T_03223
   KEGG R10002

21. 7-carboxy-7-carbaguanine:ammonia ligase (ADP-forming), EC 6.3.4.20
   H(+) + H2O + 7-cyano-7-deazaguanine + ADP + phosphate <=> NH4(+) + ATP + 7-carboxy-7-deazaguanine  (intracellular)
   Genes: B5T_03222
   KEGG R09978

Subsystem: Folate biosynthesis